Clostridium_sp_M62 (aitorres2/Analysis-of-Metabolic-Interactions-in-a-Synthetic-Consortium-Including-Butyrogenic-Gut-Microbes): pyruvate fermentation to hexanol (engineered)
Organism: an organism or community that the file does not name
25 reactions and 5 genes.

1. Acetyl-CoA:acetyl-CoA C-acetyltransferase, EC 2.3.1.16, 2.3.1.9
   2 Acetyl-CoA <=> CoA + Acetoacetyl-CoA  (cytosol)
   Genes: contig_34_83763_82588
   KEGG R00238; MetaNetX MNXR95194

2. (S)-3-Hydroxybutanoyl-CoA:NAD+ oxidoreductase, EC 1.1.1.35
   NAD + (S)-3-Hydroxybutyryl-CoA <=> H+ + NADH + Acetoacetyl-CoA  (cytosol)
   Genes: contig_34_81391_80561
   KEGG R01975; MetaNetX MNXR100541

3. butanoyl-CoA:acetyl-CoA C-butanoyltransferase, EC 2.3.1.9, 2.3.1.16
   Acetyl-CoA + Butyryl-CoA <=> CoA + 3-Oxohexanoyl-CoA  (cytosol)
   Genes: contig_34_83769_82594
   KEGG R01177; MetaNetX MNXR95196

4. (S)-Hydroxyhexanoyl-CoA:NAD+ oxidoreductase, EC 1.1.1.35
   NAD + (S)-Hydroxyhexanoyl-CoA <=> H+ + NADH + 3-Oxohexanoyl-CoA  (cytosol)
   Genes: contig_34_81391_80561
   KEGG R04748; MetaNetX MNXR100543

5. (S)-3-Hydroxybutanoyl-CoA hydro-lyase, EC 4.2.1.150
   (S)-3-Hydroxybutyryl-CoA <=> H2O + Crotonyl-CoA  (cytosol)
   Genes: contig_34_82254_81502
   KEGG R03026; MetaNetX MNXR97883

6. (3R)-3-Hydroxybutanoyl-CoA hydro-lyase, EC 4.2.1.150
   (R)-3-Hydroxybutanoyl-CoA <=> H2O + Crotonyl-CoA  (cytosol)
   Genes: contig_34_82254_81502
   KEGG R03027; MetaNetX MNXR107898

7. rxn03874, EC 4.2.1.150
   H2O + H+ + Crotonyl-CoA <=> 3-Hydroxybutanoyl-CoA  (cytosol)
   Genes: contig_34_82254_81502
   KEGG R05595; MetaNetX MNXR109706

8. (S)-3-Hydroxyhexadecanoyl-CoA:NAD+ oxidoreductase, EC 1.1.1.35
   NAD + (S)-3-Hydroxyhexadecanoyl-CoA <=> H+ + NADH + 3-Oxopalmitoyl-CoA  (cytosol)
   Genes: contig_34_81391_80561
   KEGG R04737; MetaNetX MNXR100548

9. (S)-3-Hydroxydodecanoyl-CoA:NAD+ oxidoreductase, EC 1.1.1.35
   NAD + (S)-3-Hydroxydodecanoyl-CoA <=> H+ + NADH + 3-Oxododecanoyl-CoA  (cytosol)
   Genes: contig_34_81391_80561
   KEGG R04741; MetaNetX MNXR100546

10. (S)-Hydroxydecanoyl-CoA:NAD+ oxidoreductase, EC 1.1.1.35
   NAD + (S)-Hydroxydecanoyl-CoA <=> H+ + NADH + 3-Oxodecanoyl-CoA  (cytosol)
   Genes: contig_34_81391_80561
   KEGG R04743; MetaNetX MNXR100545

11. (S)-Hydroxyoctanoyl-CoA:NAD+ oxidoreductase, EC 1.1.1.35
   NAD + (S)-Hydroxyoctanoyl-CoA <=> H+ + NADH + 3-Oxooctanoyl-CoA  (cytosol)
   Genes: contig_34_81391_80561
   KEGG R04745; MetaNetX MNXR100544

12. 3alpha,7alpha,24-trihydroxy-5beta-cholestanoyl-CoA:NAD+ oxidoreductase, EC 1.1.1.35
   NAD + 3alpha,7alpha,24-Trihydroxy-5beta-cholestanoyl-CoA <=> H+ + NADH + 3alpha,7alpha-Dihydroxy-5beta-24-oxocholestanoyl-CoA  (cytosol)
   Genes: contig_34_81391_80561
   KEGG R04810; MetaNetX MNXR109134

13. 3alpha,7alpha,12alpha,24-tetrahydroxy-5beta-cholestanoyl-CoA:NAD+ oxidoreductase, EC 1.1.1.35
   NAD + 3alpha,7alpha,12alpha,24-Tetrahydroxy-5beta-cholestanoyl-CoA <=> H+ + NADH + 3alpha,7alpha,12alpha-Trihydroxy-5beta-24-oxocholestanoyl-CoA  (cytosol)
   Genes: contig_34_81391_80561
   KEGG R04812; MetaNetX MNXR109136

14. 3alpha,7alpha,12alpha,24-tetrahydroxy-5beta-cholestanoyl-CoA:NAD+ oxidoreductase, EC 1.1.1.35
   NAD + (24R,25R)-3alpha,7alpha,12alpha,24-Tetrahydroxy-5beta-cholestan-26- oyl-CoA <=> H+ + NADH + 3alpha,7alpha,12alpha-Trihydroxy-5beta-24-oxocholestanoyl-CoA  (cytosol)
   Genes: contig_34_81391_80561

15. (3S)-3-Hydroxyacyl-CoA:NAD+ oxidoreductase, EC 1.1.1.35
   NAD + (Hydroxymethylphenyl)succinyl-CoA <=> H+ + NADH + Benzoylsuccinyl-CoA  (cytosol)
   Genes: contig_34_81391_80561
   KEGG R05575; MetaNetX MNXR109693

16. (S)-3-hydroxyacyl-CoA:NAD+ oxidoreductase, EC 1.1.1.35
   H+ + NADH + 3-Oxoadipyl-CoA => NAD + (3S)-3-Hydroxyadipyl-CoA  (cytosol)
   Genes: contig_34_81391_80561
   KEGG R06941; MetaNetX MNXR100555

17. pyruvate ferredoxin oxidoreductase, EC 1.2.7.1
   H+ + CO2 + Acetyl-CoA + 2 Reducedferredoxin <=> Pyruvate + CoA + 2 Oxidizedferredoxin  (cytosol)
   Genes: contig_5_31174_27671

18. (3S)-3-Hydroxyacyl-CoA:NAD+ oxidoreductase, EC 1.1.1.35
   NAD + (S)-3-Hydroxyacyl-CoA <=> H+ + NADH + 3-Oxoacyl-CoA  (cytosol)
   Genes: contig_34_81391_80561
   KEGG R01778; MetaNetX MNXR100551

19. (S)-3-Hydroxytetradecanoyl-CoA:NAD+ oxidoreductase, EC 1.1.1.35
   H+ + NADH + 3-Oxotetradecanoyl-CoA => NAD + (S)-3-Hydroxytetradecanoyl-CoA  (cytosol)
   Genes: contig_34_81391_80561
   KEGG R04739; MetaNetX MNXR100547

20. rxn07680, EC 1.1.1.35
   NAD + 3-Hydroxy-OPC8-CoA <=> H+ + NADH + 3-Oxo-OPC8-CoA  (cytosol)
   Genes: contig_34_81391_80561
   KEGG R07890; MetaNetX MNXR111473

21. rxn07684, EC 1.1.1.35
   NAD + 3-Hydroxy-OPC6-CoA <=> H+ + NADH + 3-Oxo-OPC6-CoA  (cytosol)
   Genes: contig_34_81391_80561
   KEGG R07894; MetaNetX MNXR111477

22. rxn07688, EC 1.1.1.35
   NAD + 3-Hydroxy-OPC4-CoA <=> H+ + NADH + 3-Oxo-OPC4-CoA  (cytosol)
   Genes: contig_34_81391_80561
   KEGG R07898; MetaNetX MNXR111481

23. 3-hydroxy-5-methylhex-4-enoyl-CoA:NAD+ oxidoreductase, EC 1.1.1.35
   NAD + 3-Hydroxy-5-methylhex-4-enoyl-CoA <=> H+ + NADH + 5-Methyl-3-oxo-4-hexenoyl-CoA  (cytosol)
   Genes: contig_34_81391_80561
   KEGG R08094; MetaNetX MNXR111673

24. 3-hydroxyacyl-CoA dehydrogenase (3-oxooctadecanoyl-CoA), EC 1.1.1.35
   NAD + (S)-3-Hydroxyoctadecanoyl-CoA => H+ + NADH + 3-Oxostearoyl-CoA  (cytosol)
   Genes: contig_34_81391_80561

25. 3-Hydroxy-2-methylpropanoate:NAD+ oxidoreductase, EC 1.1.1.35
   NAD + (2R)-3-hydroxy-2-methylpropanoate <=> H+ + NADH + (2S)-2-methyl-3-oxopropanoate  (cytosol)
   Genes: contig_34_81391_80561